Organism: Saccharomyces cerevisiae
Category: Metabolite Pathway / Metabolic

## Description
The biosynthesis of cardiolipin (CL) begins in the endoplasmic reticulum. Glycerone phosphate interacts with an NADPH resulting in the release of NADP and glycerol 3-phosphate. Glycerol 3-phosphate reacts with glycerol-3-phosphate O-acyltransferase resulting in the release of 1-acyl-sn-glycerol 3-phosphate (lysophosphatidic acid or LysoPA). The resulting compound reacts with an acyl-CoA via lysophosphatidate acyltransferase, resulting in the release of a phosphatidic acid (PA or 1,2-diacyl-sn-glycerol 3-phosphate). Phosphatidic acid is transported to the mitochondrial outer membrane. Once in, it gets transported into the mitochondrial inner membrane. The phosphatidic acid reacts with cytidine triphosphate through a phosphatidate cytidyltransferase resulting in the release of a CDP-diacylglycerol (CDP-DG). The resulting compound reacts with a glycerol 3-phosphate through a CDP-diacylglycerol-glycerol-3-phosphate 3-phosphatidyltransferase resulting in the release of cytidine monophosphate and phosphatidylglycerophosphate (PGP). PGP reacts with phosphatidylglycerophosphatase GEP4 resulting in the release of phosphatidylglycerol (PG). PG reacts with a CDP-DG through a cardiolipin synthase resulting in the release of CL and cytidine monophosphate. Cardiolipin remodelling begins with the removal of an acyl chain to form 1-monolysocardiolipin (1-MLCL) via the lipase Cld1p. This is followed by the enzyme Taz1p transferring an acyl chain from a phospholipid (e.g. phosphatidylcholine) to reform cardiolipin.

## Reactions and transport
1. Hydrogen Ion + Glycerone phosphate + NADPH => NADP + Glycerol 3-phosphate
2. (2E)-Hexadecenoyl-CoA + Glycerol 3-phosphate => Coenzyme A + 1-palmitoylglycerol 3-phosphate; catalysed by Glycerol-3-phosphate O-acyltransferase (GPT2, SCT1)
3. Palmityl-CoA + 1-palmitoylglycerol 3-phosphate => Coenzyme A + PA(10:0/16:0); catalysed by oleoyl-CoA: lysophosphatidate acyltransferase (LOA1, ALE1, TGL4, SLC1, TGL5)
4. Transport: PA(10:0/16:0) [Mitochondrial Outer Membrane] => PA(10:0/16:0) [Inner Membrane]; transporter: Ups1/Mdm35p heterodimer (UPS1, MDM35)
5. Transport: PA(10:0/16:0) [Endoplasmic Reticulum] => PA(10:0/16:0) [Mitochondrial Outer Membrane]; transporter: ERMES COMPLEX (MMM1, MDM12, MDM10, MDM34)
6. PA(10:0/16:0) + Cytidine triphosphate + Hydrogen Ion => CDP-DG(10:0/16:0) + Pyrophosphate; catalysed by Phosphatidate cytidylyltransferase (CDS1, TAM41); EC 2.7.7.41
7. CDP-DG(10:0/16:0) + Glycerol 3-phosphate => Cytidine monophosphate + PGP(16:0/16:0) + Hydrogen Ion; catalysed by CDP-diacylglycerol--glycerol-3-phosphate 3-phosphatidyltransferase (PGS1); EC 2.7.8.5
8. Water + PGP(16:0/16:0) => PG(16:0/16:0) + Phosphate; catalysed by Phosphatidylglycerophosphatase GEP4, mitochondrial (GEP4); EC 3.1.3.27
9. PG(16:0/16:0) + CDP-DG(18:1(9Z)/20:1(11Z)) => Cytidine monophosphate + CL(10:0/16:0/18:1(9Z)/20:1(11Z)) + Hydrogen Ion; catalysed by Cardiolipin synthase (CMP-forming) (CRD1); EC 2.7.8.41
10. CL(10:0/16:0/18:1(9Z)/20:1(11Z)) => CL(10:0/16:0/18:1(9Z)/20:1(11Z)) (the change is not specified)
11. CL(10:0/16:0/18:1(9Z)/20:1(11Z)) => 1-MLCL(0:0/10:0/16:0/18:1(9Z)); catalysed by lipase Cldp1 (CENPK1137D_3078)
12. 1-MLCL(0:0/10:0/16:0/18:1(9Z)) => 2-MLCL(10:0/16:0/18:1(9Z)/0:0)
13. 2-MLCL(10:0/16:0/18:1(9Z)/0:0) => 2-MLCL(10:0/16:0/18:1(9Z)/0:0) (the change is not specified)
14. 2-MLCL(10:0/16:0/18:1(9Z)/0:0) => CL(10:0/16:0/18:1(9Z)/20:1(11Z)); catalysed by transacylase Taz1p (CENPK1137D_1833)

## Proteins
Glycerol-3-phosphate O-acyltransferase 2 (GPT2, P36148); Glycerol-3-phosphate O-acyltransferase 1 (SCT1, P32784); acyl-CoA:lyso-phospholipid acyltransferase (ALE1, Q08548); Probable 1-acyl-sn-glycerol-3-phosphate acyltransferase (SLC1, P33333); Lipase 4 (TGL4, P36165); Lysophosphatidic acid:oleoyl-CoA acyltransferase 1 (LOA1, Q06508); Lipase 5 (TGL5, Q12043); CDP-diacylglycerol--glycerol-3-phosphate 3-phosphatidyltransferase (PGS1, P25578); Phosphatidate cytidylyltransferase, mitochondrial (TAM41, P53230); Phosphatidylglycerophosphatase GEP4, mitochondrial (GEP4, P38812); Protein UPS1, mitochondrial (UPS1, Q05776); Mitochondrial distribution and morphology protein 34 (MDM34, P53083); Phosphatidate cytidylyltransferase (CDS1, P38221); Mitochondrial distribution and morphology protein 35 (MDM35, O60200); Maintenance of mitochondrial morphology protein 1 (MMM1, P41800); Mitochondrial distribution and morphology protein 10 (MDM10, P18409); Mitochondrial distribution and morphology protein 12 (MDM12, Q92328); Cardiolipin synthase (CMP-forming) (CRD1, Q07560); lipase Cldp1 (CENPK1137D_3078, N1P9W4); transacylase Taz1p (CENPK1137D_1833, N1NWI7)

## Metabolites
(2E)-Hexadecenoyl-CoA; 1-MLCL(0:0/10:0/16:0/18:1(9Z)); 1-palmitoylglycerol 3-phosphate; 2-MLCL(10:0/16:0/18:1(9Z)/0:0); CDP-DG(10:0/16:0); CDP-DG(18:1(9Z)/20:1(11Z)); CL(10:0/16:0/18:1(9Z)/20:1(11Z)); Coenzyme A; Cytidine monophosphate; Cytidine triphosphate; Glycerol 3-phosphate; Glycerone phosphate; Hydrogen Ion; NADP; NADPH; PA(10:0/16:0); PG(16:0/16:0); PGP(16:0/16:0); Palmityl-CoA; Phosphate; Pyrophosphate; Water

## References
PMID 8196651, PMID 7961476, PMID 15210723, PMID 7476212, PMID 8789261, PMID 9169874, PMID 11544256, PMID 8196765, PMID 24374639, PMID 7608137, PMID 1332308, PMID 8972579, PMID 8203164

Pathway: Cardiolipin Biosynthesis CL(10:0/16:0/18:1(9Z)/20:1(11Z)) (SMP0004461, PW005259)